AGORA2 Escherichia coli DEC5A: Thiamine metabolism
Organism: Escherichia coli DEC5A
15 reactions and 21 genes.

1. 4-amino-5-hydroxymethyl-2-methylpyrimidine synthetase
   5-amino-1-(5-phospho-D-ribosyl)imidazole + H2O → 4-Amino-5-hydroxymethyl-2-methylpyrimidine + glycolaldehyde + 0.5 O2 + phosphate  (cytosol)
   Genes: ECDEC5A_RS02795

2. hydroxymethylpyrimidine kinase (ATP), EC 2.7.1.49
   4-Amino-5-hydroxymethyl-2-methylpyrimidine + ATP → 4-Amino-2-methyl-5-phosphomethylpyrimidine + ADP + H+  (cytosol)
   Genes: ECDEC5A_RS12500

3. phosphomethylpyrimidine kinase, EC 2.7.4.7
   4-Amino-2-methyl-5-phosphomethylpyrimidine + ATP → 2-Methyl-4-amino-5-hydroxymethylpyrimidine diphosphate + ADP  (cytosol)
   Genes: 868155.3.2542_18.peg

4. thiamine-phosphate diphosphorylase, EC 2.5.1.3
   2-Methyl-4-amino-5-hydroxymethylpyrimidine diphosphate + 4-Methyl-5-(2-phosphoethyl)-thiazole + H+ → Diphosphate + Thiamin monophosphate  (cytosol)
   Genes: ECDEC5A_RS02800

5. Thiamin Phosphatase, EC 3.1.3.1, 3.1.3.100, 3.1.3.2
   H2O + Thiamin monophosphate → phosphate + Thiamin  (cytosol)
   Genes: WP_001302045.1

6. thiamine kinase, EC 2.7.1.89
   ATP + Thiamin → ADP + H+ + Thiamin monophosphate  (cytosol)
   Genes: WP_001116570.1 or ECDEC5A_RS18260

7. thiamine-phosphate kinase, EC 2.7.4.16
   ATP + Thiamin monophosphate → ADP + Thiamine diphosphate  (cytosol)
   Genes: WP_000752117.1 or ECDEC5A_RS21885

8. Thiamine-phosphate diphosphorylase
   2-Methyl-4-amino-5-hydroxymethylpyrimidine diphosphate + 4-Methyl-5-[2-(phosphonooxy)ethyl]-1,3-thiazole-2-carboxylate + 2 H+ ⇌ CO2 + Diphosphate + Thiamin monophosphate  (cytosol)
   Genes: 868155.3.4682_5.peg

9. thiaminase, EC 3.5.99.2
   H2O + Thiamin → 4-Amino-5-hydroxymethyl-2-methylpyrimidine + 4-Methyl-5-(2-hydroxyethyl)-thiazole + H+  (cytosol)
   Genes: WP_001237072.1 or ECDEC5A_RS20480

10. hydroxyethylthiazole kinase, EC 2.7.1.50
   4-Methyl-5-(2-hydroxyethyl)-thiazole + ATP → 4-Methyl-5-(2-phosphoethyl)-thiazole + ADP + H+  (cytosol)
   Genes: ECDEC5A_RS12495 or WP_001195579.1

11. 4-amino-2-methyl-5-phosphomethylpyrimidine synthetase
   5-amino-1-(5-phospho-D-ribosyl)imidazole + H2O + NAD+ → 4-Amino-2-methyl-5-phosphomethylpyrimidine + 2 Formate + 3 H+ + NADH  (cytosol)

12. 4-amino-2-methyl-5-phosphomethylpyrimidine synthetase
   5-amino-1-(5-phospho-D-ribosyl)imidazole + S-Adenosyl-L-methionine → 4-Amino-2-methyl-5-phosphomethylpyrimidine + carbon monoxide + 5-Deoxyadenosine + Formate + 2 H+ + L-methionine  (cytosol)
   Genes: 868155.3.4683_16.peg

13. tRNA uracil 4-sulfurtransferase
   Adenylyl-[ThiS protein] + S-sulfanylcysteine-[IscS protein] + NADPH ⇌ AMP + HS-[IscS protein] + NADP+ + Thiocarboxy-[ThiS protein]  (cytosol)
   Genes: 868155.3.430_21.peg

14. Thiazole synthase
   1-deoxy-D-xylulose 5-phosphate + Iminoglycine + Thiocarboxy-[ThiS protein] ⇌ 2-[(2R,5Z)-2-Carboxy-4-methylthiazol-5(2H)-ylidene]ethyl phosphate + 2 H2O + H+ + [ThiS protein]  (cytosol)
   Genes: 868155.3.4679.peg

15. thiazole phosphate synthesis
   ATP + L-cysteine + 1-deoxy-D-xylulose 5-phosphate + L-tyrosine → 4-Hydroxy-benzyl alcohol + 4-Methyl-5-(2-phosphoethyl)-thiazole + L-alanine + AMP + CO2 + H2O + H+ + Diphosphate  (cytosol)
   Genes: (ECDEC5A_RS02810 or WP_001166238.1) and ECDEC5A_RS02815 and unknown genes and ECDEC5A_RS02805 and unknown gene

Genes: ECDEC5A_RS02795, 868155.3.4683_16.peg, 868155.3.4679.peg, ECDEC5A_RS12495, WP_001195579.1, ECDEC5A_RS12500, 868155.3.2542_18.peg, 868155.3.430_21.peg, WP_001302045.1, ECDEC5A_RS02810, WP_001166238.1, ECDEC5A_RS02815, ECDEC5A_RS02805, WP_001116570.1, ECDEC5A_RS18260, WP_001237072.1, ECDEC5A_RS20480, WP_000752117.1, ECDEC5A_RS21885, ECDEC5A_RS02800, 868155.3.4682_5.peg